Steroid metabolism in Escherichia coli MS 198 1
Subsystem of AGORA2 Escherichia coli MS 198 1, a genome-scale metabolic model of Escherichia coli MS 198 1, version 2.01. It holds 3 reactions and 5 genes.

1. 3alpha,7alpha,24-trihydroxy-5beta-cholestanoyl-CoA oxidoreductase (NAD) (CE5166OR)
   25(S)-trihydroxycoprostanoyl-CoA + NAD+ ⇌ 3a,7a-Dihydroxy-5b-24-oxocholestanoyl-CoA + H+ + NADH  (cytosol)
   Genes: HMPREF9552_RS19260 or HMPREF9552_RS04765

2. 11-Deoxycorticosterone ketol-isomerase (DOCTNKI)
   11-deoxycorticosterone ⇌ 20-Hydroxy-3-oxopregn-4-en-21-al  (cytosol)
   Genes: WP_000724167.1 or HMPREF9552_RS14735

3. 20Alpha-Hydroxycholesterol, Hydrogen-Donor:Oxygen Oxidoreductase (17-Alpha-Hydroxylating) (HMR_1933), EC 1.14.99.9
   20-hydroxycholesterol + H+ + NADPH + O2 → 17Alpha,20Alpha-Dihydroxycholesterol + H2O + NADP+  (cytosol)
   Genes: WP_000105636.1
   KEGG R04853

Genes: HMPREF9552_RS19260, HMPREF9552_RS04765, WP_000724167.1, HMPREF9552_RS14735, WP_000105636.1